One subsystem of Generic genome-scale metabolic model of Homo sapiens (WalhoutLab/eFPA), a genome-scale metabolic model of Homo sapiens: 35 reactions and 63 genes.

reaction | equation | compartment | EC | gene rule | PMID
HMR_2437 | linoleate + O2 => 9(S)-HPODE | cytosol | - | - | -
HMR_2438 | 9(S)-HPODE + H+ + NADPH <=> 9-hydroxyoctadecadienoate + H2O + NADP+ | cytosol | 1.14.99.1 | PTGS2 or PTGS1 | -
HMR_2439 | linoleate + O2 => 11-HpODE | cytosol | 1.13.11.45 | - | 11686005
Linoleate 13S-Lipoxygenase | linoleate + O2 => 13(S)-HPODE | cytosol | 1.13.11.12, 1.13.11.33 | ALOX15 or ALOX15B | -
HMR_2441 | 13(S)-HPODE + H+ + NADPH => 13(S)-HODE + H2O + NADP+ | cytosol | 1.11.1.9 | GPX7 or PRDX6 or GPX8 or GPX4 or GPX2 or GPX6 or GPX3 or GPX5 or GPX1 | -
HMR_2442 | 13(S)-HPODE + H2O <=> 4-hydroperoxy-2-nonenal + nonanoic acid | cytosol | - | - | 11408659, 11686005
HMR_2453 | 4-hydroperoxy-2-nonenal <=> 4-oxo-2-nonenal + H2O | cytosol | - | - | 11408659, 11686005
HMR_2451 | 1-hydroperoxy-8-carboxyoctyl-3,4-epoxynon-(2E)-enyl-ether <=> 4-oxo-2-nonenal + azelaic acid + 3 H+ | cytosol | - | - | 11686005, 11408659
HMR_2452 | 1-hydroperoxy-8-carboxyoctyl-3,4-epoxynon-(2E)-enyl-ether <=> 3,4-epoxynonanal + azelaic acid + H+ | cytosol | - | - | 11686005, 11408659
HMR_2454 | 3,4-epoxynonanal <=> 4-hydroxy-2-nonenal | cytosol | - | - | 11686005, 11408659
HMR_2443 | 13(S)-HPODE + ferricytochrome C + H+ <=> 13-oxy-radical-octadecadienoate + ferrocytochrome C + H2O | cytosol | - | - | -
HMR_2444 | 13-oxo-(9Z,11E)-tridecadienoate + pentyl radical <=> 13-oxy-radical-octadecadienoate | cytosol | - | - | 11742529
HMR_2445 | 12,13-epoxylinoleic acid-radical <=> 13-oxy-radical-octadecadienoate | cytosol | - | - | 11742529
HMR_2447 | 12,13-epoxy-9-alkoxy-(10E)-octadecenoate + ferricytochrome C + H2O <=> 12,13-epoxy-9-hydroperoxy-(10E)-octadecenoate + ferrocytochrome C + H+ | cytosol | - | - | -
HMR_2446 | 12,13-epoxy-9-hydroperoxy-(10E)-octadecenoate + monodehydroascorbate <=> 12,13-epoxylinoleic acid-radical + ascorbate + O2 | cytosol | - | - | 11742529
HMR_2455 | H+ + linoleate + NADPH + O2 => 9(10)-EpOME + H2O + NADP+ | cytosol | 1.14.14.1 | CYP3A43 or CYP2D6 or CYP3A5 or CYP2C18 or CYP2E1 or CYP2J2 or CYP19A1 or CYP1B1 or CYP2C9 or CYP2C8 or CYP1A1 or CYP1A2 or CYP4B1 or CYP2U1 or CYP3A4 or CYP3A7 or CYP2C19 or CYP2S1 or CYP4F11 or CYP4Z1 or CYP4F12 or CYP4X1 or CYP4F8 or CYP2B6 or CYP2F1 or CYP2A13 or CYP2A7 or CYP2A6 | -
HMR_2459 | 9(10)-EpOME + H2O <=> 9,10-hydroxyoctadec-12(Z)-enoate | cytosol | 3.3.2.9, 3.3.2.10 | EPHX2 or EPHX1 | 10933884
HMR_2461 | 9,10-hydroxyoctadec-12(Z)-enoate + UDP-glucuronate <=> 9-hydroxy-10-O-D-glucuronoside-(12Z)-octadecenoate + H+ + UDP | cytosol | 2.4.1.17 | UGT2B10 or UGT2A3 or UGT2B28 or UGT3A1 or UGT2B4 or UGT1A6 or UGT3A2 or UGT2B7 or UGT2A1 or UGT2B15 or UGT2B17 or UGT2B11 or UGT1A5 or UGT1A9 or UGT1A1 or ENSG00000242366 or UGT1A10 or UGT1A3 or UGT1A7 or UGT1A4 | 10933884
HMR_2463 | 10-hydroxy-octadec-(12Z)-enoate-9-beta-D-glucuronide + H+ + UDP <=> 9,10-hydroxyoctadec-12(Z)-enoate + UDP-glucuronate | cytosol | 2.4.1.17 | UGT2B10 or UGT2A3 or UGT2B28 or UGT3A1 or UGT2B4 or UGT1A6 or UGT3A2 or UGT2B7 or UGT2A1 or UGT2B15 or UGT2B17 or UGT2B11 or UGT1A5 or UGT1A9 or UGT1A1 or ENSG00000242366 or UGT1A10 or UGT1A3 or UGT1A7 or UGT1A4 | 10933884
HMR_2467 | 12,13-hydroxyoctadec-9(z)-enoate + UDP-glucuronate <=> 12-hydroxy-13-O-D-glucuronoside-octadec-(9Z)-enoate + H+ + UDP | cytosol | 2.4.1.17 | UGT2B10 or UGT2A3 or UGT2B28 or UGT3A1 or UGT2B4 or UGT1A6 or UGT3A2 or UGT2B7 or UGT2A1 or UGT2B15 or UGT2B17 or UGT2B11 or UGT1A5 or UGT1A9 or UGT1A1 or ENSG00000242366 or UGT1A10 or UGT1A3 or UGT1A7 or UGT1A4 | 10933884
HMR_2469 | 12,13-hydroxyoctadec-9(z)-enoate + UDP-glucuronate <=> 12-O-D-glucuronoside-13-hydroxyoctadec-(9Z)-enoate + H+ + UDP | cytosol | 2.4.1.17 | UGT2B10 or UGT2A3 or UGT2B28 or UGT3A1 or UGT2B4 or UGT1A6 or UGT3A2 or UGT2B7 or UGT2A1 or UGT2B15 or UGT2B17 or UGT2B11 or UGT1A5 or UGT1A9 or UGT1A1 or ENSG00000242366 or UGT1A10 or UGT1A3 or UGT1A7 or UGT1A4 | 10933884
HMR_2456 | H+ + linoleate + NADPH + O2 => 9(10)-EpOME + H2O + NADP+ | endoplasmic reticulum | 1.14.14.1 | CYP3A43 or CYP2D6 or CYP3A5 or CYP2C18 or CYP2E1 or CYP2J2 or CYP19A1 or CYP1B1 or CYP2C9 or CYP2C8 or CYP1A1 or CYP1A2 or CYP4B1 or CYP2U1 or CYP3A4 or CYP3A7 or CYP2C19 or CYP2S1 or CYP4F11 or CYP4Z1 or CYP4F12 or CYP4X1 or CYP4F8 or CYP2B6 or CYP2F1 or CYP2A13 or CYP2A7 or CYP2A6 | -
HMR_2460 | 9(10)-EpOME + H2O <=> 9,10-hydroxyoctadec-12(Z)-enoate | endoplasmic reticulum | 3.3.2.9, 3.3.2.10 | EPHX2 or EPHX1 | 10933884
HMR_2462 | 9,10-hydroxyoctadec-12(Z)-enoate + UDP-glucuronate => 9-hydroxy-10-O-D-glucuronoside-(12Z)-octadecenoate + H+ + UDP | endoplasmic reticulum | 2.4.1.17 | UGT2B10 or UGT2A3 or UGT2B28 or UGT3A1 or UGT2B4 or UGT1A6 or UGT3A2 or UGT2B7 or UGT2A1 or UGT2B15 or UGT2B17 or UGT2B11 or UGT1A5 or UGT1A9 or UGT1A1 or ENSG00000242366 or UGT1A10 or UGT1A3 or UGT1A7 or UGT1A4 | 10933884
HMR_2464 | 9,10-hydroxyoctadec-12(Z)-enoate + UDP-glucuronate => 10-hydroxy-octadec-(12Z)-enoate-9-beta-D-glucuronide + H+ + UDP | endoplasmic reticulum | 2.4.1.17 | UGT2B10 or UGT2A3 or UGT2B28 or UGT3A1 or UGT2B4 or UGT1A6 or UGT3A2 or UGT2B7 or UGT2A1 or UGT2B15 or UGT2B17 or UGT2B11 or UGT1A5 or UGT1A9 or UGT1A1 or ENSG00000242366 or UGT1A10 or UGT1A3 or UGT1A7 or UGT1A4 | 10933884
Unspecific Monooxygenase | H+ + linoleate + NADPH + O2 => 12(13)-EpOME + H2O + NADP+ | cytosol | 1.14.14.1 | CYP3A43 or CYP2D6 or CYP3A5 or CYP2C18 or CYP2E1 or CYP2J2 or CYP19A1 or CYP1B1 or CYP2C9 or CYP2C8 or CYP1A1 or CYP1A2 or CYP4B1 or CYP2U1 or CYP3A4 or CYP3A7 or CYP2C19 or CYP2S1 or CYP4F11 or CYP4Z1 or CYP4F12 or CYP4X1 or CYP4F8 or CYP2B6 or CYP2F1 or CYP2A13 or CYP2A7 or CYP2A6 | -
HMR_2465 | 12(13)-EpOME + H2O <=> 12,13-hydroxyoctadec-9(z)-enoate | cytosol | 3.3.2.9, 3.3.2.10 | EPHX2 or EPHX1 | 10933884
HMR_2458 | H+ + linoleate + NADPH + O2 => 12(13)-EpOME + H2O + NADP+ | endoplasmic reticulum | 1.14.14.1 | CYP3A43 or CYP2D6 or CYP3A5 or CYP2C18 or CYP2E1 or CYP2J2 or CYP19A1 or CYP1B1 or CYP2C9 or CYP2C8 or CYP1A1 or CYP1A2 or CYP4B1 or CYP2U1 or CYP3A4 or CYP3A7 or CYP2C19 or CYP2S1 or CYP4F11 or CYP4Z1 or CYP4F12 or CYP4X1 or CYP4F8 or CYP2B6 or CYP2F1 or CYP2A13 or CYP2A7 or CYP2A6 | -
HMR_2466 | 12(13)-EpOME + H2O <=> 12,13-hydroxyoctadec-9(z)-enoate | endoplasmic reticulum | 3.3.2.9, 3.3.2.10 | EPHX2 or EPHX1 | 10933884
HMR_2468 | 12,13-hydroxyoctadec-9(z)-enoate + UDP-glucuronate => 12-hydroxy-13-O-D-glucuronoside-octadec-(9Z)-enoate + H+ + UDP | endoplasmic reticulum | 2.4.1.17 | UGT2B10 or UGT2A3 or UGT2B28 or UGT3A1 or UGT2B4 or UGT1A6 or UGT3A2 or UGT2B7 or UGT2A1 or UGT2B15 or UGT2B17 or UGT2B11 or UGT1A5 or UGT1A9 or UGT1A1 or ENSG00000242366 or UGT1A10 or UGT1A3 or UGT1A7 or UGT1A4 | 10933884
HMR_2470 | 12,13-hydroxyoctadec-9(z)-enoate + UDP-glucuronate => 12-O-D-glucuronoside-13-hydroxyoctadec-(9Z)-enoate + H+ + UDP | endoplasmic reticulum | 2.4.1.17 | UGT2B10 or UGT2A3 or UGT2B28 or UGT3A1 or UGT2B4 or UGT1A6 or UGT3A2 or UGT2B7 or UGT2A1 or UGT2B15 or UGT2B17 or UGT2B11 or UGT1A5 or UGT1A9 or UGT1A1 or ENSG00000242366 or UGT1A10 or UGT1A3 or UGT1A7 or UGT1A4 | 10933884
HMR_2448 | 12,13-epoxy-9-alkoxy-(10E)-octadecenoate + H+ <=> octanoate radical + trans-4,5-epoxy-(2E)-decenal | cytosol | - | - | 11742529
HMR_2449 | 12,13-epoxy-9-alkoxy-(10E)-octadecenoate + H2O => 9,10-12,13-diepoxy-octadecanoate + hydroxide | cytosol | - | - | 11686005, 11408659
HMR_2450 | 9,10-12,13-diepoxy-octadecanoate + O2 => 1-hydroperoxy-8-carboxyoctyl-3,4-epoxynon-(2E)-enyl-ether | cytosol | - | - | 11686005, 11408659
RE3410C | 9,10-12,13-diepoxy-octadecanoate => 12,13-epoxy-9-alkoxy-(10E)-octadecenoate + H+ | cytosol | 4.2.1.17 | - | 11408659, 11686005

Subsystem: Linoleate metabolism